626522.11 (emmamglass/ProbioticsAndWomensHealth): Exchange and demand reactions
Organism: Alloprevotella tannerae ATCC 51259
51 reactions.

Boundary reactions, extracellular, both ways: Thiamin; L-Proline; L-Valine; L-Histidine; Citrulline; L-Alanine; Nicotinamide; Folate; Ca2+; Pyridoxol; PAN; Trithionate; Cl-; Mg; L-Tryptophan; L-Methionine; Nitrate; Na+; Co2+; Fe2+; Adenosine; Deoxycytidine; L-Tyrosine; Phosphate; K+; Inosine; Nitrite; Mn2+; Sulfate; D-Fructose; L-Leucine; L-Phenylalanine; BIOT; Riboflavin; H2O; Menaquinol 8; D-glucose-6-phosphate; H+; L-Arginine; L-Asparagine; L-Aspartate; L-Cysteine; L-Glutamine; L-Glutamate; Glycine; L-Isoleucine; L-Lysine; L-Serine; L-Threonine; D-Glucose.

Boundary reactions, cytosol, leaves the system: Biomass.